Lucifera_butyrica_model (morganerobert/Lucifera-Butyrica-GEM): Peptidoglycan biosynthesis
Organism: an organism or community that the file does not name
3 reactions.
The model file names no subsystems; reactions are grouped by the subsystem or pathway that their identifiers have in BiGG, VMH, KEGG or MetaCyc, so a group may be only a fragment of its pathway.

reaction | equation | compartment | EC | gene rule | PMID
Undecaprenyl-diphosphate phosphohydrolase | H2O + Bactoprenyl diphosphate -> 2 H+ + Undecaprenylphosphate + Phosphate | cytosol | 3.6.1.27 | - | -
UDP-N-acetylmuramoyl-L-alanyl-gamma-D-glutamyl-meso-2,6-diaminopimeloyl-D-alanyl-D-alanine:undecaprenyl-phosphate phospho-N-acetylmuramoyl-pentapeptide-transferase | Undecaprenylphosphate + UDP-N-acetylmuramoyl-L-alanyl-D-glutamyl-6-carboxy-L-lysyl-D-alanyl- D-alanine -> Undecaprenyl-diphospho-N-acetylmuramoyl-L-alanyl-D-glutamyl-meso-2-6-diaminopimeloyl-D-alanyl-D-alanine + UMP | cytosol | 2.7.8.13 | - | -
UDP-N-acetyl-D-glucosamine:undecaprenyl-diphospho-N-acetylmuramoyl-L-alanyl-gamma-D-glutamyl-meso-2,6-diaminopimeloyl-D-alanyl-D-alanine 4-beta-N-acetylglucosaminlytransferase | UDP-N-acetylglucosamine + Undecaprenyl-diphospho-N-acetylmuramoyl-L-alanyl-D-glutamyl-meso-2-6-diaminopimeloyl-D-alanyl-D-alanine -> UDP + Undecaprenyl-diphospho-N-acetylmuramoyl--N-acetylglucosamine-L-ala-D-glu-meso-2-6-diaminopimeloyl-D-ala-D-ala | cytosol | 2.4.1.227 | - | -